AGORA2 Escherichia coli KTE153: Tryptophan metabolism
Organism: Escherichia coli KTE153
18 reactions and 29 genes.

1. 5-Hydroxy-L-Tryptophan Decarboxy-Lyase (5HLTDL), EC 4.1.1.28
   5-hydroxy-L-tryptophan + proton => Carbon dioxide + Serotonin  (cytosol)
   Genes: WP_001005579.1 or WKA_RS02860

2. 5-Hydroxykynurenamine Decarboxy-Lyase (5HXKYNDCL), EC 4.1.1.28
   5-hydroxykynurenine + proton => 5-Hydroxykynurenamine + Carbon dioxide  (cytosol)
   Genes: WKA_RS02860 or WP_001005579.1

3. Acetyl Coenzyme A C-Acetyltransferase (ACACT1r), EC 2.3.1.9
   2 Acetyl-CoA <=> Acetoacetyl-CoA + Coenzyme A  (cytosol)
   Genes: (WP_000438745.1 or WP_000531944.1 or WKA_RS03425 or WKA_RS10995) or (WKA_RS11545 or WKA_RS08785 or WP_000786563.1 or WP_000656011.1 or WKA_RS03425 or WKA_RS10995)

4. anthranilate synthase (ANS), EC 4.1.3.27
   chorismate + L-glutamine => anthranilate + L-glutamate + proton + Pyruvate  (cytosol)
   Genes: 1169393.3.1410_2_5.peg or 1169393.3.1411_1.peg or 1169393.3.2093_1.peg

5. anthranilate phosphoribosyltransferase (ANPRT), EC 2.4.2.18
   anthranilate + 5-Phospho-alpha-D-ribose 1-diphosphate => Diphosphate + N-(5-Phospho-D-ribosyl)anthranilate  (cytosol)
   Genes: 1169393.3.1410_2_5.peg

6. phosphoribosylanthranilate isomerase (PRAI), EC 5.3.1.24
   N-(5-Phospho-D-ribosyl)anthranilate <=> 1-(2-Carboxyphenylamino)-1-deoxy-D-ribulose 5-phosphate  (cytosol)
   Genes: 1169393.3.1409_9_6.peg

7. indole-3-glycerol-phosphate synthase (IGPS), EC 4.1.1.48
   1-(2-Carboxyphenylamino)-1-deoxy-D-ribulose 5-phosphate + proton => C-(3-Indolyl)-glycerol 3-phosphate + Carbon dioxide + Water  (cytosol)
   Genes: 1169393.3.1409_9_6.peg

8. tryptophan synthase (indoleglycerol phosphate) (TRPS1), EC 4.2.1.20
   C-(3-Indolyl)-glycerol 3-phosphate + L-serine => Glyceraldehyde 3-phosphate + Water + L-tryptophan  (cytosol)
   Genes: 1169393.3.1407_10.peg or 1169393.3.1408_11.peg

9. (1S,2R)-1-C-(indol-3-yl)glycerol 3-phosphate (TRPS3r), EC 4.2.1.20
   C-(3-Indolyl)-glycerol 3-phosphate <=> Glyceraldehyde 3-phosphate + Indole  (cytosol)
   Genes: (WKA_RS16235 and WKA_RS16240) or WKA_RS20490

10. tryptophan synthase (indole) (TRPS2), EC 4.2.1.122, 4.2.1.20
   Indole + L-serine => Water + L-tryptophan  (cytosol)
   Genes: (WKA_RS16240 and WKA_RS16235) or WKA_RS20490

11. L-Tryptophan Decarboxy-Lyase (LTDCL), EC 4.1.1.28
   proton + L-tryptophan => Carbon dioxide + Tryptamine  (cytosol)
   Genes: WP_001005579.1 or WKA_RS02860

12. Tryptophan 2-monooxygenase (L_TRPCOO), EC 1.13.12.3
   O2 + L-tryptophan => Carbon dioxide + Water + Indole-3-acetamide  (cytosol)

13. Tryptophanase (L-tryptophan) irreversible (TRPAS2i)
   Water + L-tryptophan => Indole + Ammonium + Pyruvate  (cytosol)

14. anthranilate synthase 2 (ANS2), EC 4.1.3.27
   chorismate + Ammonium => anthranilate + Water + proton + Pyruvate  (cytosol)
   Genes: (WKA_RS16225 and WKA_RS16220) or (WKA_RS20770 or WP_000052186.1)

15. 5-(2-Formylethyl)-4,6-dihydroxypicolinate: NADP+ Oxidoreductase (FEDHPNTOR)
   5-(beta-Formylethyl)-4,6-dihydroxypicolinate + Water + Nicotinamide adenine dinucleotide phosphate <=> 5-(beta-Carboxyethyl)-4,6-dihydroxypicolinate + 2 proton + Nicotinamide adenine dinucleotide phosphate - reduced  (cytosol)
   Genes: WKA_RS05775 or WP_000799949.1 or WP_001289179.1

16. 5-(2-Formylethyl)-4,6-dihydroxypicolinate: NAD+ Oxidoreductase (FEDHPOR)
   5-(beta-Formylethyl)-4,6-dihydroxypicolinate + Water + Nicotinamide adenine dinucleotide <=> 5-(beta-Carboxyethyl)-4,6-dihydroxypicolinate + 2 proton + Nicotinamide adenine dinucleotide - reduced  (cytosol)
   Genes: WKA_RS05775 or WP_000799949.1 or WP_001289179.1

17. Catalase (HMR_4227), EC 1.11.1.6
   2 3-hydroxyanthranilate + 4 O2 => Cinnavalininate + 2 Hydrogen peroxide + 4 proton + 2 superoxide  (cytosol)
   Genes: WKA_RS14295 or WKA_RS02925

18. Picolinic Acid Decarboxylase (PCLAD), EC 4.1.1.45
   cis,cis-2-amino-3-(3-oxoprop-1-enyl)but-2-enedioate + proton => 2-aminomuconate 6-semialdehyde(1-) + Carbon dioxide  (cytosol)
   Genes: WP_001304925.1